# 2-Oxocarboxylic acid metabolism - Buchnera aphidicola JF99 (Acyrthosiphon pisum)
KEGG pathway bajc01210
Organism: Buchnera aphidicola JF99 (Acyrthosiphon pisum) (Prokaryotes > Bacteria > Enterobacteria > Buchnera)
Projected from a reference pathway through KEGG orthologs, so not all of it need apply to this organism.
Class: Pathway map

2-Oxocarboxylic acids, also called 2-oxo acids and alpha-keto acids, are the most elementary set of metabolites that includes pyruvate (2-oxopropanoate), 2-oxobutanoate, oxaloacetate (2-oxosuccinate) and 2-oxoglutarate. This diagram illustrates the architecture of chain extension and modification reaction modules for 2-oxocarboxylic acids. The chain extension module RM001 is a tricarboxylic pathway where acetyl-CoA derived carbon is used to extend the chain length by one. The chain modification modules RM002 (including RM032) and RM033, together with a reductive amination step (RC00006 or RC00036), generate basic and branched-chain amino acids, respectively. The modification module RM030 is used in the biosynthesis of glucosinolates, a class of plant secondary metabolites, for conversion to oxime followed by addition of thio-glucose moiety. Furthermore, the chain extension from 2-oxoadipate to 2-oxosuberate is followed by coenzyme B biosynthesis in methonogenic archaea.

## Ornithine biosynthesis, glutamate => ornithine (module M00028, complete in this genome)
1) L-Glutamate => N-Acetyl-L-glutamate. Acetyl-CoA + L-Glutamate <=> CoA + N-Acetyl-L-glutamate (R00259, EC 2.3.1.1). Catalysed by amino-acid N-acetyltransferase: CWS_02385.
2) N-Acetyl-L-glutamate => N-Acetyl-L-glutamate 5-phosphate. ATP + N-Acetyl-L-glutamate <=> ADP + N-Acetyl-L-glutamate 5-phosphate (R02649, EC 2.7.2.8). Catalysed by acetylglutamate kinase: CWS_00230.
3) N-Acetyl-L-glutamate 5-phosphate => N-Acetyl-L-glutamate 5-semialdehyde. N-Acetyl-L-glutamate 5-semialdehyde + Orthophosphate + NADP+ <=> N-Acetyl-L-glutamate 5-phosphate + NADPH + H+ (R03443, EC 1.2.1.38). Catalysed by N-acetyl-gamma-glutamyl-phosphate reductase: argC (CWS_00225).
4) N-Acetyl-L-glutamate 5-semialdehyde => N-Acetylornithine. N-Acetylornithine + 2-Oxoglutarate <=> N-Acetyl-L-glutamate 5-semialdehyde + L-Glutamate (R02283, EC 2.6.1.11). Catalysed by acetylornithine/N-succinyldiaminopimelate aminotransferase: argD (CWS_02760).
5) N-Acetylornithine => L-Ornithine. N-Acetylornithine + H2O <=> Acetate + L-Ornithine (R00669, EC 3.5.1.16). Catalysed by acetylornithine deacetylase: CWS_00220.

## Valine/isoleucine biosynthesis, pyruvate => valine / 2-oxobutanoate => isoleucine (module M00019, partly present)
1) Pyruvate => (S)-2-Acetolactate. (S)-2-Acetolactate + CO2 <=> 2 Pyruvate (R00226, EC 2.2.1.6). Catalysed by acetolactate synthase I/II/III large subunit: CWS_01195; acetolactate synthase I/III small subunit: CWS_01190.
2) (S)-2-Acetolactate <=> 3-Hydroxy-3-methyl-2-oxobutanoic acid (R05071, EC 1.1.1.86). Catalysed by ketol-acid reductoisomerase: CWS_03075.
3) 3-Hydroxy-3-methyl-2-oxobutanoic acid => (R)-2,3-Dihydroxy-3-methylbutanoate. (R)-2,3-Dihydroxy-3-methylbutanoate + NADP+ <=> 3-Hydroxy-3-methyl-2-oxobutanoic acid + NADPH + H+ (R04440, EC 1.1.1.86). Catalysed by ketol-acid reductoisomerase: CWS_03075.
Alternative to steps 2-3: (S)-2-Acetolactate => (R)-2,3-Dihydroxy-3-methylbutanoate. (R)-2,3-Dihydroxy-3-methylbutanoate + NADP+ <=> (S)-2-Acetolactate + NADPH + H+ (R04439, EC 1.1.1.86). Catalysed by ketol-acid reductoisomerase: CWS_03075.
4) (R)-2,3-Dihydroxy-3-methylbutanoate => 3-Methyl-2-oxobutanoic acid. (R)-2,3-Dihydroxy-3-methylbutanoate <=> 3-Methyl-2-oxobutanoic acid + H2O (R04441, EC 4.2.1.9). Catalysed by dihydroxy-acid dehydratase: CWS_03080.
5) 3-Methyl-2-oxobutanoic acid <=> L-Valine. Reaction R01214. No gene is listed for this step.
6) New starting compound: 2-Oxobutanoate => (S)-2-Aceto-2-hydroxybutanoate. Pyruvate + 2-Oxobutanoate <=> (S)-2-Aceto-2-hydroxybutanoate + CO2 (R08648, EC 2.2.1.6). Catalysed by acetolactate synthase I/II/III large subunit: CWS_01195; acetolactate synthase I/III small subunit: CWS_01190.
7) (S)-2-Aceto-2-hydroxybutanoate <=> (R)-3-Hydroxy-3-methyl-2-oxopentanoate (R05069, EC 1.1.1.86). Catalysed by ketol-acid reductoisomerase: CWS_03075.
8) (R)-3-Hydroxy-3-methyl-2-oxopentanoate => (R)-2,3-Dihydroxy-3-methylpentanoate. (R)-2,3-Dihydroxy-3-methylpentanoate + NADP+ <=> (R)-3-Hydroxy-3-methyl-2-oxopentanoate + NADPH + H+ (R05068, EC 1.1.1.86). Catalysed by ketol-acid reductoisomerase: CWS_03075.
9) (R)-2,3-Dihydroxy-3-methylpentanoate => (S)-3-Methyl-2-oxopentanoic acid. (R)-2,3-Dihydroxy-3-methylpentanoate <=> (S)-3-Methyl-2-oxopentanoic acid + H2O (R05070, EC 4.2.1.9). Catalysed by dihydroxy-acid dehydratase: CWS_03080.
10) (S)-3-Methyl-2-oxopentanoic acid <=> L-Isoleucine. Reaction R02199. No gene is listed for this step.

## Further reactions
4-Phospho-L-aspartate => L-Aspartate 4-semialdehyde. L-Aspartate 4-semialdehyde + Orthophosphate + NADP+ <=> 4-Phospho-L-aspartate + NADPH + H+ (R02291, EC 1.2.1.11). Catalysed by aspartate-semialdehyde dehydrogenase: CWS_02340.
2-Oxoglutarate => Succinyl-CoA. 2-Oxoglutarate + CoA + NAD+ <=> Succinyl-CoA + CO2 + NADH + H+ (R08549, EC 1.2.1.105). Catalysed by 2-oxoglutarate dehydrogenase E1 component: sucA (CWS_01570); dihydrolipoyl dehydrogenase: CWS_01085; 2-oxoglutarate dehydrogenase E2 component (dihydrolipoamide succinyltransferase): CWS_01575.
2-Oxoadipate => Glutaryl-CoA. 2-Oxoadipate + CoA + NAD+ <=> Glutaryl-CoA + CO2 + NADH + H+ (R01933, EC 1.2.1.-). Catalysed by dihydrolipoyl dehydrogenase: CWS_01085; 2-oxoglutarate dehydrogenase E2 component (dihydrolipoamide succinyltransferase): CWS_01575.
Pyruvate => Acetyl-CoA. Pyruvate + CoA + NAD+ <=> Acetyl-CoA + CO2 + NADH + H+ (R00209, EC 1.2.1.104). Catalysed by pyruvate dehydrogenase E1 component: aceE (CWS_01075); dihydrolipoyl dehydrogenase: CWS_01085; pyruvate dehydrogenase E2 component (dihydrolipoyllysine-residue acetyltransferase): CWS_01080.
3-Methyl-2-oxobutanoic acid => 2-Methylpropanoyl-CoA. 3-Methyl-2-oxobutanoic acid + CoA + NAD+ <=> 2-Methylpropanoyl-CoA + CO2 + NADH + H+ (R01210, EC 1.2.1.25). Catalysed by dihydrolipoyl dehydrogenase: CWS_01085.
(S)-3-Methyl-2-oxopentanoic acid => (S)-2-Methylbutanoyl-CoA. (S)-3-Methyl-2-oxopentanoic acid + CoA + NAD+ <=> (S)-2-Methylbutanoyl-CoA + CO2 + NADH + H+ (R03171, EC 1.2.1.25). Catalysed by dihydrolipoyl dehydrogenase: CWS_01085.
4-Methyl-2-oxopentanoate => 3-Methylbutanoyl-CoA. 4-Methyl-2-oxopentanoate + CoA + NAD+ <=> 3-Methylbutanoyl-CoA + CO2 + NADH + H+ (R01651, EC 1.2.1.25). Catalysed by dihydrolipoyl dehydrogenase: CWS_01085.

## Modules complete in this genome
Ornithine biosynthesis, glutamate => ornithine (M00028)
Pyruvate oxidation, pyruvate => acetyl-CoA (M00307)
